Glycine, serine and threonine metabolism in Varibaculum cambriense
Subsystem of 184870.0 (lanl/friendlyNets), a genome-scale metabolic model of Varibaculum cambriense. It holds 15 reactions and 15 genes.
The model file names no subsystems; reactions are grouped by the subsystem or pathway that their identifiers have in BiGG, VMH, KEGG or MetaCyc, so a group may be only a fragment of its pathway.

1. ATP:L-aspartate 4-phosphotransferase, EC 2.7.2.4
   ATP + L-Aspartate <-> 4-Phospho-L-aspartate + ADP  (cytosol)
   Genes: WP_101929308.1

2. L-Aspartate-4-semialdehyde:NADP+ oxidoreductase (phosphorylating), EC 1.2.1.11
   NADPH + H+ + 4-Phospho-L-aspartate -> NADP + Phosphate + L-Aspartate4-semialdehyde  (cytosol)
   Genes: WP_101929307.1

3. L-Homoserine:NAD+ oxidoreductase, EC 1.1.1.3
   L-Homoserine + NAD <-> NADH + H+ + L-Aspartate4-semialdehyde  (cytosol)
   Genes: WP_101929612.1

4. L-Homoserine:NADP+ oxidoreductase, EC 1.1.1.3
   NADP + L-Homoserine <-> NADPH + H+ + L-Aspartate4-semialdehyde  (cytosol)
   Genes: WP_101929612.1

5. ATP:(R)-glycerate 3-phosphotransferase, EC 2.7.1.31
   Glycerate + ATP -> 3-Phosphoglycerate + ADP + H+  (cytosol)
   Genes: WP_101930242.1

6. 3-Phospho-D-glycerate:NAD+ 2-oxidoreductase, EC 1.1.1.95
   NAD + 3-Phosphoglycerate <-> 3-Phosphonooxypyruvate + NADH + H+  (cytosol)
   Genes: WP_257876439.1 or WP_101929073.1

7. 3-Phosphoserine:2-oxoglutarate aminotransferase, EC 2.6.1.52
   2-Oxoglutarate + phosphoserine <-> L-Glutamate + 3-Phosphonooxypyruvate  (cytosol)
   Genes: WP_101930218.1

8. 5,10-Methylenetetrahydrofolate:glycine hydroxymethyltransferase, EC 2.1.2.1
   5-10-Methylenetetrahydrofolate + H2O + Glycine <-> Tetrahydrofolate + L-Serine  (cytosol)
   Genes: WP_101930677.1

9. L-serine ammonia-lyase, EC 4.2.1.13, 4.3.1.17, 4.3.1.19
   L-Serine -> NH3 + Pyruvate  (cytosol)
   Genes: WP_101930608.1

10. ATP:L-homoserine O-phosphotransferase, EC 2.7.1.39
   ATP + L-Homoserine -> O-Phospho-L-homoserine + ADP + H+  (cytosol)
   Genes: WP_101929610.1

11. O-phospho-L-homoserine phosphate-lyase (adding water;L-threonine-forming), EC 4.2.3.1, 4.2.99.2
   H2O + O-Phospho-L-homoserine -> Phosphate + L-Threonine  (cytosol)
   Genes: WP_101929611.1

12. L-threonine ammonia-lyase (2-oxobutanoate-forming), EC 4.3.1.19
   L-Threonine -> 2-Oxobutyrate + NH3  (cytosol)
   Genes: WP_101930608.1

13. O-phospho-L-serine phosphohydrolase, EC 3.1.3.3
   phosphoserine + H2O -> Phosphate + L-Serine  (cytosol)
   Genes: WP_101930306.1

14. choline dehydrogenase, EC 1.1.1.1
   NAD + Choline <-> Betaine aldehyde + NADH + H+  (cytosol)
   Genes: WP_101929313.1 or WP_101930092.1 or WP_101929303.1

15. CYSTAGLY-RXN
   H2O + (2R)-2-azaniumyl-4-{[(2R)-2-azaniumyl-2-carboxylatoethyl]sulfanyl}butanoate -> NH3 + L-Cysteine + 2-Oxobutyrate  (cytosol)